De Novo Triacylglycerol Biosynthesis TG(i-17:0/18:0/20:4(5Z,8Z,11Z,14Z)) (SMP0085971, PW086990)

Organism: Caenorhabditis elegans
Category: Metabolic

Steps
1. NADH + Dihydroxyacetone phosphate + Hydrogen Ion => NAD + Glycerol 3-phosphate; enzyme: Glycerol-3-phosphate dehydrogenase [NAD(+)], cytoplasmic (gpdh-2)
2. Isoheptadecanoyl-CoA + Glycerol 3-phosphate => Coenzyme A + LPA(i-17:0/0:0); enzyme: Probable glycerol-3-phosphate acyltransferase, mitochondrial (acl-6)
3. Transport: LPA(i-17:0/0:0) [Mitochondrial Outer Membrane] => LPA(i-17:0/0:0) [Endoplasmic Reticulum Membrane]
4. LPA(i-17:0/0:0) + Stearoyl-CoA => Coenzyme A + PA(i-17:0/18:0); enzyme: Putative 1-acyl-sn-glycerol-3-phosphate acyltransferase acl-1 (acl-1)
5. Water + PA(i-17:0/18:0) => DG(i-17:0/18:0/0:0) + Phosphate; enzyme: LiPIN (Mammalian lipodystrophy associated) homolog (lpin-1)
6. DG(i-17:0/18:0/0:0) + Arachidonyl-CoA => Coenzyme A + TG(i-17:0/18:0/20:4(5Z,8Z,11Z,14Z)); enzyme: O-acyltransferase (mboa-2)

Linked pathways
Glycolysis via Dihydroxyacetone phosphate

Proteins
Probable glycerol-3-phosphate dehydrogenase 2 (gpdh-2, P34517); O-acyltransferase (mboa-2, Q9NCE1); LiPIN (Mammalian lipodystrophy associated) homolog (lpin-1, Q9XXT5); Putative 1-acyl-sn-glycerol-3-phosphate acyltransferase acl-1 (acl-1, Q93841); Probable glycerol-3-phosphate acyltransferase, mitochondrial (acl-6, Q22949)

Metabolites
Arachidonyl-CoA; Coenzyme A; DG(i-17:0/18:0/0:0); Dihydroxyacetone phosphate; Glycerol 3-phosphate; Hydrogen Ion; Isoheptadecanoyl-CoA; LPA(i-17:0/0:0); NAD; NADH; PA(i-17:0/18:0); Phosphate; Stearoyl-CoA; TG(i-17:0/18:0/20:4(5Z,8Z,11Z,14Z)); Water

Description
A triglyceride (TG, triacylglycerol, TAG, or triacylglyceride) is an ester derived from glycerol and three fatty acids. Triglycerides are the main constituents of body fat in humans and other animals, as well as vegetable fat (Wikipedia). De novo biosynthesis of triglycerides is also known as the phosphatidic acid pathway. All membrane-localized enzymes are coloured dark green in the image. First, dihydroxyacetone phosphate (or glycerone phosphate) from glycolysis is used by the cytoplasmic enzyme glycerol-3-phosphate dehydrogenase [NAD(+)] to synthesize sn-glycerol 3-phosphate. Second, the mitochondrial outer membrane enzyme glycerol-3-phosphate acyltransferase esterifies an acyl-group to the sn-1 position of sn-glycerol 3-phosphate to form 1-acyl-sn-glycerol 3-phosphate (lysophosphatidic acid or LPA). The next three steps are localized to the endoplasmic reticulum membrane. The enzyme 1-acyl-sn-glycerol-3-phosphate acyltransferase converts LPA into phosphatidic acid (1,2-diacyl-sn-glycerol 3-phosphate) by esterifying an acyl-group to the sn-2 position of the glycerol backbone. Next, phosphatidate phosphatase catalyzes the conversion of phosphatidic acid into diacylglycerol. Last, the enzyme diacylglycerol O-acyltransferase synthesizes triacylglycerol from diacylglycerol and a fatty acyl-CoA.